Mus musculus (BaloniLab/iMiceBrain): O-glycan metabolism
Organism: Mus musculus
13 reactions and 23 genes.

1. GalNAc transferase, Golgi apparatus
   Uridine-5'-Diphosphate-N-Acetyl-D-Galactosamine + Protein-Linked Serine Or Threonine Residue (O-Glycosylation Site) => H+ + Uridine Diphosphate + Tn Antigen  (Golgi)
   Genes: Galnt12 or Galnt1 or Galnt9 or Galnt4 or Galnt10 or Galnt13 or Galnt6 or Galnt15 or Galnt5 or Galnt2 or Galnt7 or Galnt14 or Galnt11 or Galnt3

2. Core 3 beta-GlcNAc-transferase, Golgi apparatus, EC 2.4.1.147
   Uridine-5'-Diphosphate-N-Acetyl-Alpha-D-Glucosamine + Tn Antigen => H+ + Uridine Diphosphate + Core 3  (Golgi)
   Genes: B3gnt6

3. Core 4 beta6-GalNAc-transferase, Golgi apparatus, EC 2.4.1.148
   Uridine-5'-Diphosphate-N-Acetyl-Alpha-D-Glucosamine + Core 3 => H+ + Uridine Diphosphate + Core 4  (Golgi)
   Genes: Gcnt3

4. Core 6 beta-GlcNAc-transferase A, Golgi apparatus
   Uridine-5'-Diphosphate-N-Acetyl-Alpha-D-Glucosamine + Tn Antigen => H+ + Uridine Diphosphate + Core 6  (Golgi)
   Genes: Gcnt1

5. N-acetylgalactosamine 4-beta-galactosyltransferase, Golgi apparatus
   Uridine-5'-Diphosphate-D-Galactose + Core 6 => H+ + Uridine Diphosphate + F1Alpha  (Golgi)

6. N-acetylgalactosamine 3-beta-galactosyltransferase, Golgi apparatus, EC 2.4.1.122
   Uridine-5'-Diphosphate-D-Galactose + Tn Antigen => H+ + Uridine Diphosphate + T-Antigen (Core 1)  (Golgi)
   Genes: C1galt1

7. Core 2 acetylglucosaminyltransferase, Golgi apparatus, EC 2.4.1.102
   T-Antigen (Core 1) + Uridine-5'-Diphosphate-N-Acetyl-Alpha-D-Glucosamine => H+ + Uridine Diphosphate + Core 2  (Golgi)
   Genes: Gcnt3 or Gcnt1 or Gcnt4

8. Alpha 1,4-N-acetylglucosaminyltransferase, Golgi apparatus
   Uridine-5'-Diphosphate-N-Acetyl-Alpha-D-Glucosamine + Core 2 => H+ + Uridine Diphosphate + GlcNac-Alpha-1,4-Core 2  (Golgi)
   Genes: A4gnt

9. Beta-galactoside alpha-2,3-sialyltransferase (T antigen)
   T-Antigen (Core 1) + Cytidine-5'-Monophosphate-N-Acetyl-Beta-Neuraminate => H+ + Cytidine 5'-Monophosphate + Sialyl-T Antigen  (Golgi)
   Genes: St3gal1

10. Alpha-N-acetylgalactosaminide alpha-2,6-sialyltransferase
   Cytidine-5'-Monophosphate-N-Acetyl-Beta-Neuraminate + Sialyl-T Antigen => H+ + Cytidine 5'-Monophosphate + Disialyl-T Antigen  (Golgi)
   Genes: St6galnac1

11. Alpha-N-acetylgalactosaminide alpha-2,6-sialyltransferase, EC 2.4.99.3
   Cytidine-5'-Monophosphate-N-Acetyl-Beta-Neuraminate + Tn Antigen => H+ + Cytidine 5'-Monophosphate + Sialyl-Tn Antigen  (Golgi)
   Genes: St6galnac1

12. Beta-1, 3-Galactosyl-O-Glycosyl-Glycoprotein Beta-1, 6-N-Acetylglucosaminyltransferase
   Uridine-5'-Diphosphate-N-Acetyl-Alpha-D-Glucosamine + Tn Antigen => Uridine Diphosphate + (GalNAc)1 (GlcNAc)1 (Ser/Thr)1  (Golgi)
   Genes: Gcnt3 or Gcnt4 or Gcnt1

13. HMR 7181
   Uridine-5'-Diphosphate-D-Galactose + (GalNAc)1 (GlcNAc)1 (Ser/Thr)1 => Uridine Diphosphate + (Gal)1 (GalNAc)1 (GlcNAc)1 (Ser/Thr)1  (Golgi)
   Genes: B4galt5